Cardiolipin Biosynthesis CL(14:1(11Z)/15:1(11Z)/15:1(9Z)/24:1(11Z)) (PW009827)

Organism: Saccharomyces cerevisiae S288C
Source: YMDB

Proteins
Probable 1-acyl-sn-glycerol-3-phosphate acyltransferase (SLC1, YDL052C, P33333); Glycerol-3-phosphate O-acyltransferase 1 (GPT1, YBL011W, P32784); Glycerol-3-phosphate O-acyltransferase 2 (GPT2, YKR067W, P36148); Lysophospholipid acyltransferase (ALE1, YOR175C, Q08548); CDP-diacylglycerol--glycerol-3-phosphate 3-phosphatidyltransferase (PGS1, YCL004W, P25578); Phosphatidate cytidylyltransferase (CDS1, YBR029C, P38221); Cardiolipin synthase (CRD1, YDL142C, Q07560); Lipase 5 (TGL5, YOR081C, Q12043); Lipase 4 (TGL4, YKR089C, P36165); Phosphatidylglycerophosphatase GEP4, mitochondrial (GEP4, YHR100C, P38812); Taz1p (N1NWI7); Cld1p (N1P9W4); Mitochondrial distribution and morphology protein 35 (MDM35, YKL053C-A, O60200); Mitochondrial distribution and morphology protein 10 (MDM10, YAL010C, P18409); Maintenance of mitochondrial morphology protein 1 (MMM1, YLL006W, P41800); Mitochondrial distribution and morphology protein 34 (MDM34, YGL219C, P53083); Phosphatidate cytidylyltransferase, mitochondrial (TAM41, YGR046W, P53230); Protein UPS1, mitochondrial (UPS1, YLR193C, Q05776); Lysophosphatidic acid:oleoyl-CoA acyltransferase 1 (LOA1, YPR139C, Q06508); Mitochondrial distribution and morphology protein 12 (MDM12, YOL009C, Q92328)

Metabolites
Coenzyme A; Glycerol 3-phosphate; Pyrophosphate; LPA(16:0/0:0); Cytidine triphosphate; Palmityl-CoA; Dihydroxyacetone phosphate; Cytidine monophosphate; NADPH; NADP; hexadec-2-enoyl-CoA; palmitoyl-CoA; hydron; water; phosphate; PA(16:0/16:1(9Z)); CL(14:1(11Z)/15:1(11Z)/15:1(9Z)/24:1(11Z)); 1-MLCL(0:0/16:0/16:0/16:0); 2-MLCL(16:0/16:0/16:0/0:0); CDP-DG(14:1(11Z)/15:1(11Z)); CDP-DG(15:1(9Z)/24:1(11Z)); PA(14:1(11Z)/15:1(11Z)); PGP(16:0/16:0); PG(16:0/16:0); Glycerone phosphate

Reactions of these enzymes among the pathway's metabolites
1. PA(14:1(11Z)/15:1(11Z)) + Hydrogen Ion + Cytidine triphosphate => Pyrophosphate + CDP-DG(14:1(11Z)/15:1(11Z)); enzyme: Phosphatidate cytidylyltransferase (CDS1), Phosphatidate cytidylyltransferase, mitochondrial (TAM41)
2. CDP-DG(14:1(11Z)/15:1(11Z)) + Glycerol 3-phosphate => PGP(16:0/16:0) + Hydrogen Ion + Cytidine monophosphate; enzyme: CDP-diacylglycerol--glycerol-3-phosphate 3-phosphatidyltransferase (PGS1)
3. PGP(16:0/16:0) + water => phosphate + PG(16:0/16:0); enzyme: Phosphatidylglycerophosphatase GEP4, mitochondrial (GEP4)
4. PG(16:0/16:0) + CDP-DG(15:1(9Z)/24:1(11Z)) => Cytidine monophosphate + Hydrogen Ion + CL(14:1(11Z)/15:1(11Z)/15:1(9Z)/24:1(11Z)); enzyme: Cardiolipin synthase (CRD1)
5. CL(14:1(11Z)/15:1(11Z)/15:1(9Z)/24:1(11Z)) => 1-MLCL(0:0/16:0/16:0/16:0); enzyme: Cld1p (N1P9W4)
6. 2-MLCL(16:0/16:0/16:0/0:0) => CL(14:1(11Z)/15:1(11Z)/15:1(9Z)/24:1(11Z)); enzyme: Taz1p (N1NWI7)